Pathway: Glycolysis / Gluconeogenesis - Caballeronia sp. NK8
KEGG pathway cabk00010
Organism: Caballeronia sp. NK8 (Prokaryotes > Bacteria > Betaproteobacteria > Caballeronia)
Derived from the reference map by orthology, which does not show that the pathway is active here.
Class: Metabolism > Carbohydrate metabolism

Glycolysis is the process of converting glucose into pyruvate and generating small amounts of ATP (energy) and NADH (reducing power). It is a central pathway that produces important precursor metabolites: six-carbon compounds of glucose-6P and fructose-6P and three-carbon compounds of glycerone-P, glyceraldehyde-3P, glycerate-3P, phosphoenolpyruvate, and pyruvate. Acetyl-CoA, another important precursor metabolite, is produced by oxidative decarboxylation of pyruvate. When the enzyme genes of this pathway are examined in completely sequenced genomes, the reaction steps of three-carbon compounds from glycerone-P to pyruvate form a conserved core module, which is found in almost all organisms and which sometimes contains operon structures in bacterial genomes. Gluconeogenesis is a synthesis pathway of glucose from noncarbohydrate precursors. It is essentially a reversal of glycolysis with minor variations of alternative paths.

Gluconeogenesis, oxaloacetate => fructose-6P (module M00003, complete in this genome)
1) Oxaloacetate => Phosphoenolpyruvate. GTP + Oxaloacetate <=> GDP + Phosphoenolpyruvate + CO2 (R00431, EC 4.1.1.32). Catalysed by phosphoenolpyruvate carboxykinase (GTP): NK8_00160. Alternatively: ITP + Oxaloacetate <=> IDP + Phosphoenolpyruvate + CO2 (R00726, EC 4.1.1.32). Catalysed by phosphoenolpyruvate carboxykinase (GTP): NK8_00160.
2) Phosphoenolpyruvate <=> 2-Phospho-D-glycerate. 2-Phospho-D-glycerate <=> Phosphoenolpyruvate + H2O (R00658, EC 4.2.1.11). Catalysed by enolase 1/2/3: eno (NK8_18330), eno (NK8_53700).
3) 2-Phospho-D-glycerate <=> 3-Phospho-D-glycerate (R01518, EC 5.4.2.11). Catalysed by 2,3-bisphosphoglycerate-dependent phosphoglycerate mutase: gpmA (NK8_01920); 2,3-bisphosphoglycerate-dependent phosphoglycerate mutase: NK8_03230.
4) 3-Phospho-D-glycerate <=> 3-Phospho-D-glyceroyl phosphate. ATP + 3-Phospho-D-glycerate <=> ADP + 3-Phospho-D-glyceroyl phosphate (R01512, EC 2.7.2.3). Catalysed by phosphoglycerate kinase: NK8_05320.
5) 3-Phospho-D-glyceroyl phosphate <=> D-Glyceraldehyde 3-phosphate. D-Glyceraldehyde 3-phosphate + Orthophosphate + NAD+ <=> 3-Phospho-D-glyceroyl phosphate + NADH + H+ (R01061, EC 1.2.1.12). Catalysed by glyceraldehyde 3-phosphate dehydrogenase (phosphorylating): gap (NK8_23360).
6) D-Glyceraldehyde 3-phosphate <=> Glycerone phosphate (R01015, EC 5.3.1.1). Catalysed by triosephosphate isomerase (TIM): NK8_17730.
7) Glycerone phosphate + D-Glyceraldehyde 3-phosphate <=> D-Fructose 1,6-bisphosphate. D-Fructose 1,6-bisphosphate <=> Glycerone phosphate + D-Glyceraldehyde 3-phosphate (R01068, EC 4.1.2.13). Catalysed by fructose-bisphosphate aldolase, class I: NK8_62720; fructose-bisphosphate aldolase, class II: NK8_05340, NK8_41450.
8) D-Fructose 1,6-bisphosphate => D-Fructose 6-phosphate. D-Fructose 1,6-bisphosphate + H2O <=> D-Fructose 6-phosphate + Orthophosphate (R00762, EC 3.1.3.11). Catalysed by fructose-1,6-bisphosphatase I / sedoheptulose-1,7-bisphosphatase: NK8_41480; fructose-1,6-bisphosphatase I: NK8_07460.

Pyruvate oxidation, pyruvate => acetyl-CoA (module M00307, complete in this genome)
1) Pyruvate + Thiamin diphosphate => 2-(alpha-Hydroxyethyl)thiamine diphosphate. Pyruvate + Thiamin diphosphate <=> 2-(alpha-Hydroxyethyl)thiamine diphosphate + CO2 (R00014, EC 1.2.4.1). Catalysed by pyruvate dehydrogenase E1 component: aceE (NK8_09840), mdeB (NK8_38390).
2) 2-(alpha-Hydroxyethyl)thiamine diphosphate + Enzyme N6-(lipoyl)lysine <=> [Dihydrolipoyllysine-residue acetyltransferase] S-acetyldihydrolipoyllysine + Thiamin diphosphate (R03270, EC 1.2.4.1). Catalysed by pyruvate dehydrogenase E1 component: aceE, mdeB.
3) [Dihydrolipoyllysine-residue acetyltransferase] S-acetyldihydrolipoyllysine <=> Acetyl-CoA + Enzyme N6-(dihydrolipoyl)lysine. Acetyl-CoA + Enzyme N6-(dihydrolipoyl)lysine <=> CoA + [Dihydrolipoyllysine-residue acetyltransferase] S-acetyldihydrolipoyllysine (R02569, EC 2.3.1.12). Catalysed by pyruvate dehydrogenase E2 component (dihydrolipoyllysine-residue acetyltransferase): aceF (NK8_09850), NK8_51110.
  Alternative to steps 1-3: Pyruvate => Acetyl-CoA. Pyruvate + CoA + NAD+ <=> Acetyl-CoA + CO2 + NADH + H+ (R00209, EC 1.2.1.104). Catalysed by pyruvate dehydrogenase E1 component: aceE, mdeB; dihydrolipoyl dehydrogenase: lpdA (NK8_09860), lpdA (NK8_16800), NK8_34770, NK8_41130, lpdA (NK8_64840); pyruvate dehydrogenase E2 component (dihydrolipoyllysine-residue acetyltransferase): aceF, NK8_51110.
4) Enzyme N6-(dihydrolipoyl)lysine <=> Enzyme N6-(lipoyl)lysine. Enzyme N6-(dihydrolipoyl)lysine + NAD+ <=> Enzyme N6-(lipoyl)lysine + NADH + H+ (R07618, EC 1.8.1.4). Catalysed by dihydrolipoyl dehydrogenase: lpdA, NK8_34770, NK8_41130.

Glycolysis (Embden-Meyerhof pathway), glucose => pyruvate (module M00001, partly present)
1) alpha-D-Glucose => alpha-D-Glucose 6-phosphate. ATP + alpha-D-Glucose <=> ADP + alpha-D-Glucose 6-phosphate (R01786, EC 2.7.1.2). Catalysed by glucokinase: NK8_07970. Alternatively: Polyphosphate + alpha-D-Glucose <=> Polyphosphate + alpha-D-Glucose 6-phosphate (R02189, EC 2.7.1.63). Catalysed by polyphosphate glucokinase: NK8_34660.
2) alpha-D-Glucose 6-phosphate <=> D-Fructose 6-phosphate (R13199, EC 5.3.1.9). Catalysed by glucose-6-phosphate isomerase: pgi (NK8_14020).
3) D-Fructose 6-phosphate => D-Fructose 1,6-bisphosphate. Reaction R00756 or R05805. No gene is listed for this step.
4) D-Fructose 1,6-bisphosphate <=> Glycerone phosphate + D-Glyceraldehyde 3-phosphate. Reaction R01068 (NK8_62720, NK8_05340, NK8_41450), as in step 7 of module M00003.
5) Glycerone phosphate <=> D-Glyceraldehyde 3-phosphate. Reaction R01015 (NK8_17730), as in step 6 of module M00003.
6) D-Glyceraldehyde 3-phosphate <=> 3-Phospho-D-glyceroyl phosphate. Reaction R01061 (gap), as in step 5 of module M00003.
7) 3-Phospho-D-glyceroyl phosphate <=> 3-Phospho-D-glycerate. Reaction R01512 (NK8_05320), as in step 4 of module M00003.
8) 3-Phospho-D-glycerate <=> 2-Phospho-D-glycerate. Reaction R01518 (gpmA, NK8_03230), as in step 3 of module M00003.
9) 2-Phospho-D-glycerate <=> Phosphoenolpyruvate. Reaction R00658 (eno), as in step 2 of module M00003.
10) Phosphoenolpyruvate => Pyruvate. ATP + Pyruvate <=> ADP + Phosphoenolpyruvate (R00200, EC 2.7.1.40). Catalysed by pyruvate kinase: pyk (NK8_05330).

Further reactions
  alpha-D-Glucose <=> beta-D-Glucose (R01602, EC 5.1.3.3). Catalysed by aldose 1-epimerase: NK8_23480, NK8_35330, NK8_59710, NK8_61280, NK8_61410.
  beta-D-Glucose => beta-D-Glucose 6-phosphate. ATP + beta-D-Glucose <=> ADP + beta-D-Glucose 6-phosphate (R01600, EC 2.7.1.2). Catalysed by glucokinase: NK8_07970.
  beta-D-Glucose => beta-D-Glucose 6-phosphate. Polyphosphate + beta-D-Glucose <=> Polyphosphate + beta-D-Glucose 6-phosphate (R02187, EC 2.7.1.63). Catalysed by polyphosphate glucokinase: NK8_34660.
  alpha-D-Glucose 6-phosphate <=> beta-D-Glucose 6-phosphate (R02739, EC 5.3.1.9). Catalysed by glucose-6-phosphate isomerase: pgi.
  alpha-D-Glucose 6-phosphate <=> beta-D-Fructose 6-phosphate (R02740, EC 5.3.1.9). Catalysed by glucose-6-phosphate isomerase: pgi.
  Pyruvate <=> Phosphoenolpyruvate. ATP + Pyruvate + H2O <=> AMP + Phosphoenolpyruvate + Orthophosphate (R00199, EC 2.7.9.2). Catalysed by pyruvate, water dikinase: ppsA (NK8_11610).
  Acetyl-CoA => Acetate. ATP + Acetate + CoA <=> ADP + Acetyl-CoA + Orthophosphate (R00229, EC 6.2.1.13). Catalysed by acetate---CoA ligase (ADP-forming): NK8_64160.
  Acetate => Acetyl-CoA. ATP + Acetate + CoA <=> AMP + Diphosphate + Acetyl-CoA (R00235, EC 6.2.1.1). Catalysed by acetyl-CoA synthetase: acs (NK8_10150), NK8_31640.
  Acetaldehyde <=> Acetate. Acetaldehyde + NAD+ + H2O <=> Acetate + NADH + H+ (R00710, EC 1.2.1.3). Catalysed by aldehyde dehydrogenase (NAD+): NK8_21150, NK8_31330, NK8_35910, NK8_45320, NK8_52250, NK8_58720, NK8_63810, NK8_63920, NK8_75620, NK8_77930, NK8_78460, NK8_78630, NK8_79670.
  Acetaldehyde <=> Acetate. Acetaldehyde + NADP+ + H2O <=> Acetate + NADPH + H+ (R00711, EC 1.2.1.-). Catalysed by aldehyde dehydrogenase: NK8_61560.
  Ethanol <=> Acetaldehyde. Ethanol + NADP+ <=> Acetaldehyde + NADPH + H+ (R00746, EC 1.1.1.2). Catalysed by alcohol dehydrogenase (NADP+): NK8_63140.
  Ethanol <=> Acetaldehyde. Ethanol + NAD+ <=> Acetaldehyde + NADH + H+ (R00754, EC 1.1.1.1). Catalysed by S-(hydroxymethyl)glutathione dehydrogenase / alcohol dehydrogenase: NK8_05640; alcohol dehydrogenase, propanol-preferring: NK8_35180, adhP (NK8_67350), NK8_71770, adhP (NK8_82540).
  D-Glucose 1-phosphate <=> alpha-D-Glucose 6-phosphate (R00959, EC 5.4.2.2). Catalysed by phosphomannomutase / phosphoglucomutase: NK8_21370.
  D-Glucose => alpha-D-Glucose 6-phosphate. Protein N(pi)-phospho-L-histidine + D-Glucose <=> Protein histidine + alpha-D-Glucose 6-phosphate (R02738, EC 2.7.1.199). Catalysed by glucose PTS system EIICB or EIICBA component: ptsG (NK8_58180), ptsG (NK8_67250).
  Ethanol <=> Acetaldehyde. Ethanol + 2 Ferricytochrome c <=> 2 Ferrocytochrome c + Acetaldehyde + 2 H+ (R05198, EC 1.1.2.8). Catalysed by alcohol dehydrogenase (cytochrome c): NK8_60250.
  Ethanol => Acetaldehyde. Ethanol + Ubiquinone <=> Acetaldehyde + Ubiquinol (R09479, EC 1.1.5.5). Catalysed by alcohol dehydrogenase (quinone), cytochrome c subunit: NK8_60620.

Modules complete in this genome
  Glycolysis, core module involving three-carbon compounds (M00002)
  Gluconeogenesis, oxaloacetate => fructose-6P (M00003)
  Pyruvate oxidation, pyruvate => acetyl-CoA (M00307)
